AGORA2 Enterococcus faecium E6012: Lysine metabolism
Organism: Enterococcus faecium E6012
7 reactions and 8 genes.

- L-Aspartate 4-semialdehyde + Pyruvate ⇌ 4-hydroxy-tetrahydrodipicolinate + H2O + H+ in the cytosol. 4-hydroxy-tetrahydrodipicolinate synthase, encoded by 1138935.3.2468.peg or 1138935.3.2703.peg or 1138935.3.9.peg.
- 4-hydroxy-tetrahydrodipicolinate + H+ + NADH ⇌ H2O + NAD+ + 2,3,4,5-Tetrahydrodipicolinate in the cytosol. 4-hydroxy-tetrahydrodipicolinate reductase, encoded by 1138935.3.10.peg.
- L-glutamate + H2O + H+ + 2,3,4,5-Tetrahydrodipicolinate → LL-2,6-Diaminoheptanedioate + 2-Oxoglutarate in the cytosol. L,L-diaminopimelate aminotransferase (irreversible), encoded by 1138935.3.11.peg.
- LL-2,6-Diaminoheptanedioate ⇌ meso-2,6-Diaminoheptanedioate in the cytosol. diaminopimelate epimerase (EC 5.1.1.7), encoded by OMA_RS06810.
- 2-Oxoglutarate + N6-Acetyl-LL-2,6-diaminoheptanedioate ⇌ N Acetyl L 2 amino 6 oxopimelate + L-glutamate in the cytosol. Acetyl-L,L-diaminopimelate aminotransferase (EC 2.6.1.-), encoded by 1138935.3.14.peg.
- H2O + N6-Acetyl-LL-2,6-diaminoheptanedioate → LL-2,6-Diaminoheptanedioate + Acetate in the cytosol. N-acetyl-L,L-diaminopimelate deacetylase irreversible, encoded by 1138935.3.8_17.peg.
- H+ + L-lysine → 1,5-Diaminopentane + CO2 in the cytosol. lysine decarboxylase (EC 4.1.1.18), no gene assigned.

Genes: 1138935.3.11.peg, 1138935.3.10.peg, 1138935.3.2468.peg, 1138935.3.2703.peg, 1138935.3.9.peg, 1138935.3.14.peg, 1138935.3.8_17.peg, OMA_RS06810